Methane metabolism in Acidobacterium capsulatum (strain ATCC 51196 / DSM 11244 / JCM 7670)
Subsystem of Path2Models BMID000000141393, a genome-scale metabolic model of Acidobacterium capsulatum (strain ATCC 51196 / DSM 11244 / JCM 7670). It holds 31 reactions and 40 genes.
The model assigns no subsystems; reactions are grouped by the KEGG pathway of their KEGG reaction, so a group may be only a fragment of its pathway. Arrows are two-way because the pipeline did not curate directions.

- H(+) + D-fructofuranose 1,6-bisphosphate(4-) + ADP <=> ATP + beta-D-fructofuranose 6-phosphate(2-) in the intracellular. ATP:D-fructose-6-phosphate 1-phosphotransferase (EC 2.7.1.11), encoded by ACP_0125 or MetaCyc_GKF4_124_MONOMER.
- H2O + D-fructofuranose 1,6-bisphosphate(4-) <=> beta-D-fructofuranose 6-phosphate(2-) + phosphate in the intracellular. D-Fructose-1,6-bisphosphate 1-phosphohydrolase (EC 3.1.3.11), encoded by ACP_0125.
- H2O + O-phospho-L-serine <=> L-serine + phosphate in the intracellular. O-phospho-L-serine phosphohydrolase (EC 3.1.3.2, 3.1.3.26, 3.1.3.3, 3.1.3.8), encoded by ACP_3085 or MetaCyc_GKF4_1221_MONOMER or MetaCyc_GKF4_3030_MONOMER.
- (6R)-5,10-methylenetetrahydrofolate + H2O + glycine <=> L-serine + (6S)-5,6,7,8-tetrahydrofolate in the intracellular. 5,10-Methylenetetrahydrofolate:glycine hydroxymethyltransferase (EC 2.1.2.1), encoded by ACP_2846 or ACP_2096 or MetaCyc_GKF4_2792_MONOMER.
- H2O + glycine + 5,10-methylenetetrahydromethanopterin(3-) <=> L-serine + 5,6,7,8-tetrahydromethanopterin(3-) in the intracellular. 5,10-methylenetetrahydromethanopterin:glycine hydroxymethyltransferase (EC 2.1.2.-, 2.1.2.1), encoded by ACP_2846.
- 5,6,7,8-tetrahydromethanopterin(3-) + methyl-CoM(1-) <=> 5-methyl-5,6,7,8-tetrahydromethanopterin + coenzyme M in the intracellular. 5-Methyl-5,6,7,8-tetrahydromethanopterin:2-mercaptoethanesulfonate 2-methyltransferas (EC 2.1.1.86), encoded by ACP_1207 or MetaCyc_GKF4_1182_MONOMER.
- L-serine + glyoxylate <=> glycine + 3-hydroxypyruvate in the intracellular. L-Serine:glyoxylate aminotransferase (EC 2.6.1.45), encoded by ACP_2846 or MetaCyc_GKF4_2341_MONOMER.
- H(+) + NADH(2-) + 3-hydroxypyruvate <=> D-glycerate + NAD(+) in the intracellular. D-Glycerate:NAD+ 2-oxidoreductase (EC 1.1.1.26, 1.1.1.29, 1.1.1.79, 1.1.1.81), encoded by ACP_0262.
- H(+) + 2-phospho-D-glycerate + ADP <=> D-glycerate + ATP in the intracellular. ATP:(R)-glycerate 2-phosphotransferase (EC 2.7.1.165, 2.7.1.31), encoded by MetaCyc_GKF4_259_MONOMER.
- H(+) + NADH(2-) + oxaloacetate <=> NAD(+) + (S)-malate in the intracellular. (S)-malate:NAD+ oxidoreductase (EC 1.1.1.299, 1.1.1.37, 1.1.1.38), encoded by ACP_0090 or MetaCyc_GKF4_90_MONOMER.
- CoA + ATP + (S)-malate <=> (S)-malyl-CoA + ADP + phosphate in the intracellular. (S)-Malate:CoA ligase (ADP-forming) (EC 6.2.1.9), encoded by MetaCyc_GKF4_2561_MONOMER.
- acetyl-CoA(4-) + glyoxylate <=> (S)-malyl-CoA in the intracellular. (3S)-3-carboxy-3-hydroxypropanoyl-CoA glyoxylate-lyase (acetyl-CoA-forming) (EC 4.1.3.24), no gene assigned.
- H(+) + NADH(2-) + 3-phospho-hydroxypyruvate <=> 3-phospho-D-glycerate + NAD(+) in the intracellular. 3-Phospho-D-glycerate:NAD+ 2-oxidoreductase (EC 1.1.1.95), encoded by ACP_2392 or MetaCyc_GKF4_2342_MONOMER.
- 3-phospho-D-glycerate <=> 2-phospho-D-glycerate in the intracellular. 2-Phospho-D-glycerate 2,3-phosphomutase (EC 5.4.2.1, 5.4.2.4), encoded by ACP_0302 or ACP_2389 or MetaCyc_GKF4_298_MONOMER.
- H2O + phosphoenolpyruvate <=> 2-phospho-D-glycerate in the intracellular. 2-phospho-D-glycerate hydro-lyase (phosphoenolpyruvate-forming) (EC 4.2.1.11), encoded by ACP_0300 or MetaCyc_GKF4_296_MONOMER.
- formate + NAD(+) <=> NADH(2-) + CO(2) in the intracellular. Formate:NAD+ oxidoreductase (EC 1.2.1.2), encoded by ACP_0320 or MetaCyc_GKF4_316_MONOMER.
- H(+) + oxaloacetate + phosphate <=> CO(2) + H2O + phosphoenolpyruvate in the intracellular. phosphate:oxaloacetate carboxy-lyase (adding phosphate;phosphoenolpyruvate-forming) (EC 4.1.1.31), encoded by ACP_3068 or ACP_2868.
- 4 H(+) + methanofuranate(4-) + CO(2) + AH2 <=> N-formylmethanofuran(5-) + H2O + an oxidized electron acceptor in the intracellular. Formylmethanofuran:(acceptor) oxidoreductase (EC 1.2.99.5), encoded by ACP_1857.
- N-formylmethanofuran(5-) + H2O <=> methanofuranate(4-) + formate in the intracellular. R08060 (EC 1.2.99.5), encoded by ACP_1857.
- formate + NADP(+) <=> CO(2) + NADPH in the intracellular. formate:NADP+ oxidoreductase (EC 1.2.1.2, 1.2.1.43), encoded by ACP_0320.
- H(+) + CO(2) + reduced ferredoxin + acetyl-CoA(4-) <=> CoA + oxidized ferredoxin + pyruvate in the intracellular. pyruvate:ferredoxin 2-oxidoreductase (CoA-acetylating) (EC 1.2.7.-, 1.2.7.1), encoded by ACP_0355 or ACP_2857 or ACP_2686.
- H2O + pyruvate + ATP <=> 2 H(+) + AMP + phosphoenolpyruvate + phosphate in the intracellular. ATP:pyruvate,water phosphotransferase (EC 2.7.9.2), encoded by ACP_1882.
- H(+) + NADH(2-) + formaldehyde <=> methanol + NAD(+) in the intracellular. methanol:NAD+ oxidoreductase (EC 1.1.1.244), encoded by ACP_0213 or ACP_1705.
- hydrogen peroxide + formaldehyde <=> methanol + dioxygen in the intracellular. Methanol:oxygen oxidereductase (EC 1.1.3.13), encoded by ACP_0213 or ACP_1705.
- 2 H(+) + 2 ferrocytochrome c + formaldehyde <=> methanol + 2 ferricytochrome c in the intracellular. methanol:ferricytochrome-c oxidoreductase (EC 1.1.2.7), encoded by ACP_0213 or ACP_1705.
- CoA + acetyl phosphate(2-) <=> acetyl-CoA(4-) + phosphate in the intracellular. acetyl-CoA:phosphate acetyltransferase (EC 2.3.1.8), encoded by ACP_0481 or MetaCyc_GKF4_473_MONOMER.
- diphosphate(3-) + AMP + acetyl-CoA(4-) <=> CoA + acetate + ATP in the intracellular. Acetate:CoA ligase (AMP-forming) (EC 6.2.1.1), encoded by ACP_2811 or MetaCyc_GKF4_2758_MONOMER.
- acetyl phosphate(2-) + ADP <=> acetate + ATP in the intracellular. ATP:acetate phosphotransferase (EC 2.7.2.1, 2.7.2.15), encoded by ACP_2233 or MetaCyc_GKF4_2189_MONOMER.
- formaldehyde + glutathione <=> S-(hydroxymethyl)glutathione(1-) in the intracellular. S-(hydroxymethyl)glutathione synthase (EC 4.4.1.22), no gene assigned.
- 2-oxoglutarate + O-phospho-L-serine <=> 3-phospho-hydroxypyruvate + L-glutamate in the intracellular. 3-Phosphoserine:2-oxoglutarate aminotransferase (EC 2.6.1.52), no gene assigned.
- D-fructofuranose 1,6-bisphosphate(4-) <=> D-glyceraldehyde 3-phosphate + glycerone phosphate in the intracellular. D-fructose-1,6-bisphosphate D-glyceraldehyde-3-phosphate-lyase (glycerone-phosphate-forming) (EC 4.1.2.13), no gene assigned.